AGORA2 Cutibacterium acnes J139: Valine, leucine, and isoleucine metabolism
Organism: Cutibacterium acnes J139
30 reactions and 24 genes.

1. (S)-2-Aceto-2-hydroxybutanoate isomerase, EC 1.1.1.86, 5.4.99.3
   (S)-2-Aceto-2-hydroxybutanoate <=> (R)-3-Hydroxy-3-methyl-2-oxopentanoate  (cytosol)
   Genes: (WP_002513319.1 or HMPREF9206_RS07295) or (WP_002513319.1 or HMPREF9206_RS07295)

2. (R)-2,3-Dihydroxy-3-methylpentanoate:NADP+ oxidoreductase, EC 1.1.1.86
   (R)-2,3-Dihydroxy-3-methylpentanoate + NADP+ <=> (R)-3-Hydroxy-3-methyl-2-oxopentanoate + H+ + NADPH  (cytosol)
   Genes: (WP_002513319.1 or HMPREF9206_RS07295) or (HMPREF9206_RS07295 or WP_002513319.1)

3. 3-methylbutanoyl-CoA:enzyme N6-(dihydrolipoyl)lysine, EC 2.3.1.168
   dihydrolipoamide + Isovaleryl-CoA <=> S-(2-Methylbutanoyl)-dihydrolipoamide + CoA  (cytosol)
   Genes: HMPREF9206_RS02105 or HMPREF9206_RS04375

4. (S)-2-methylbutanoyl-CoA:enzyme N6-(dihydrolipoyl)lysine S-(2-methylbutanoyl)transferase, EC 2.3.1.168
   2-methylbutanoyl-CoA(4-) + dihydrolipoamide <=> S-(2-Methylbutanoyl)-dihydrolipoamide + CoA  (cytosol)
   Genes: HMPREF9206_RS02105 or HMPREF9206_RS04375

5. pyruvatethiamin diphosphate acetaldehydetransferase, EC 2.2.1.6
   H+ + Pyruvate + Thiamine diphosphate => CO2 + Hydroxy ethyl Thiamin diphosphate  (cytosol)
   Genes: (HMPREF9206_RS11980 and unknown gene) or HMPREF9206_RS05510 or (HMPREF9206_RS02095 and HMPREF9206_RS02100)

6. acyl-CoA dehydrogenase (Isobutiryl-CoA), EC 1.3.8.1
   2 isobutyryl-CoA(4-) + O2 => 2 2-Methylprop-2-enoyl-CoA + 2 H2O  (cytosol)
   Genes: HMPREF9206_RS03710

7. (2S)-alpha-Leucine 2,3-aminomutase
   L-leucine <=> (3R)-beta-Leucine  (cytosol)
   Genes: WP_002533350.1 or HMPREF9206_RS05130 or WP_002513819.1 or HMPREF9206_RS00260

8. 2-methylpropanoyl-coa[c]:enzyme N6-(dihydrolipoyl)lysine, EC 2.3.1.168
   dihydrolipoamide + isobutyryl-CoA(4-) <=> S-(2-Methylpropanoyl)-dihydrolipoamide + CoA  (cytosol)
   Genes: HMPREF9206_RS04375 or HMPREF9206_RS02105

9. Isoleucine Transaminase, EC 2.6.1.42
   2-Oxoglutarate + L-isoleucine <=> 3-methyl-2-oxopentanoate + L-glutamate  (cytosol)
   Genes: 679194.3.636_18.peg

10. 2-oxoisovalerate dehydrogenase (acylating; 3-methyl-2-oxopentanoate), EC 1.2.1.25
   3-methyl-2-oxopentanoate + CoA + NAD+ => 2-methylbutanoyl-CoA(4-) + CO2 + NADH  (cytosol)

11. (S)-2-methylbutanoyl-CoA:oxygen 2,3-oxidoreductase, EC 1.3.8.1
   2 2-methylbutanoyl-CoA(4-) + O2 => 2 2-methylcrotonoyl-CoA(4-) + 2 H2O  (cytosol)
   Genes: HMPREF9206_RS03710

12. Leucine Transaminase, EC 2.6.1.42, 2.6.1.6, 2.6.1.67
   2-Oxoglutarate + L-leucine <=> 4-methyl-2-oxopentanoate + L-glutamate  (cytosol)
   Genes: 679194.3.636_18.peg

13. Valine Transaminase, EC 2.6.1.42, 2.6.1.6
   2-Oxoglutarate + L-valine <=> 3-methyl-2-oxobutanoate + L-glutamate  (cytosol)
   Genes: 679194.3.636_18.peg

14. 3-methyl-2-oxobutanoate synthase, EC 2.3.3.13, 4.1.3.12
   3-Carboxy-3-hydroxy-4-methylpentanoate + CoA + H+ <=> 3-methyl-2-oxobutanoate + Acetyl-CoA + H2O  (cytosol)
   Genes: 679194.3.1039.peg

15. (2R,3S)-3-methylmalate:NAD+ oxidoreductase
   D-erythro-3-Methylmalate + NAD+ => 2-Oxobutanoate + CO2 + NADH  (cytosol)
   Genes: 679194.3.635.peg

16. 3-isopropylmalate dehydrogenase (EC 1.1.1.85)
   3-Carboxy-2-hydroxy-4-methylpentanoate + NAD+ <=> 3-Carboxy-4-methyl-2-oxopentanoate + H+ + NADH  (cytosol)
   Genes: 679194.3.635.peg

17. 2-Oxo-4-methyl-3-carboxypentanoate decarboxylation, EC 1.1.1.85
   3-Carboxy-4-methyl-2-oxopentanoate + H+ => 4-methyl-2-oxopentanoate + CO2  (cytosol)

18. 3-isopropylmalate dehydratase, EC 4.2.1.33
   3-Carboxy-2-hydroxy-4-methylpentanoate <=> 2-Isopropylmaleate + H2O  (cytosol)
   Genes: 679194.3.643_15.peg or 679194.3.644_15.peg or 679194.3.645_16.peg

19. 2-isopropylmalate hydratase, EC 4.2.1.33
   2-Isopropylmaleate + H2O <=> 3-Carboxy-3-hydroxy-4-methylpentanoate  (cytosol)
   Genes: 679194.3.643_15.peg or 679194.3.644_15.peg or 679194.3.645_16.peg

20. ketol-acid reductoisomerase (2,3-dihydroxy-3-methylbutanoate), EC 1.1.1.86
   (R)-2,3-Dihydroxy-3-methylbutanoate + NADP+ <=> (S)-2-Acetolactate + H+ + NADPH  (cytosol)
   Genes: 679194.3.633.peg

21. (S)-2-Acetolactate isomerase, EC 5.4.99.3, 1.1.1.86
   (S)-2-Acetolactate <=> 2-Oxo-3-hydroxyisovalerate  (cytosol)
   Genes: 679194.3.633.peg

22. ketol-acid reductoisomerase (2,3-dihydroxy-3-methylbutanoate), EC 1.1.1.86
   (R)-2,3-Dihydroxy-3-methylbutanoate + NADP+ <=> 2-Oxo-3-hydroxyisovalerate + H+ + NADPH  (cytosol)
   Genes: 679194.3.633.peg

23. ketol-acid reductoisomerase (2-Acetolactate), EC 1.1.1.86
   (S)-2-Aceto-2-hydroxybutanoate + H+ + NADPH <=> (R)-2,3-Dihydroxy-3-methylpentanoate + NADP+  (cytosol)
   Genes: 679194.3.633.peg

24. Lipoamide synthase, EC 1.2.4.1
   S-Acetyldihydrolipoamide + Thiamine diphosphate => Hydroxy ethyl Thiamin diphosphate + lipoamide  (cytosol)
   Genes: HMPREF9206_RS05510 or (HMPREF9206_RS02100 and HMPREF9206_RS02095)

25. Methylmalonyl Coenzyme A Decarboxylase, EC 4.1.1.9
   H+ + (S)-methylmalonyl-CoA(5-) => CO2 + Propanoyl-CoA  (cytosol)

26. (2R,3S)-2-methylmalyl-CoA hydro-lyase (2-methylfumaryl-CoA-forming)
   L-erythro-3-Methylmalyl-CoA <=> H2O + H+ + Mesaconyl-CoA  (cytosol)
   Genes: WP_002514902.1

27. methylmalonate-semialdehyde dehydrogenase, EC 1.2.1.27
   2-methyl-3-oxopropanoate + CoA + NAD+ => CO2 + NADH + Propanoyl-CoA  (cytosol)
   Genes: HMPREF9206_RS07875

28. methylmalonate-semialdehyde dehydrogenase (propanol), EC 1.2.1.27
   CoA + NAD+ + Propanal => H+ + NADH + Propanoyl-CoA  (cytosol)
   Genes: HMPREF9206_RS01140

29. methylmalonate-semialdehyde dehydrogenase (malonic semialdehyde), EC 1.2.1.27
   CoA + 3-oxopropanoate + NAD+ => Acetyl-CoA + CO2 + NADH  (cytosol)
   Genes: HMPREF9206_RS07875

30. L-Valine carboxy-lyase
   H+ + L-valine <=> CO2 + Isobutylamine  (cytosol)
   Genes: WP_002514324.1

Genes: WP_002513319.1, HMPREF9206_RS07295, HMPREF9206_RS02105, HMPREF9206_RS04375, 679194.3.1039.peg, HMPREF9206_RS11980, HMPREF9206_RS05510, HMPREF9206_RS02095, HMPREF9206_RS02100, HMPREF9206_RS03710, 679194.3.633.peg, WP_002533350.1, HMPREF9206_RS05130, WP_002513819.1, HMPREF9206_RS00260, 679194.3.636_18.peg, 679194.3.635.peg, 679194.3.643_15.peg, 679194.3.644_15.peg, 679194.3.645_16.peg, WP_002514902.1, HMPREF9206_RS07875, HMPREF9206_RS01140, WP_002514324.1